A KEGG organism pathway
Organism: Achromobacter sp. AONIH1 (Prokaryotes > Bacteria > Betaproteobacteria > Achromobacter)
Projected from a reference pathway through KEGG orthologs, so not all of it need apply to this organism.

Genes:
- C2U31_08520: RNA pyrophosphohydrolase [K08311; EC 3.6.1.-]
- C2U31_12970: ribonuclease E/G [K08300; EC 3.1.26.12]
- C2U31_13325: phosphopyruvate hydratase [K01689; EC 4.2.1.11]
- C2U31_20250: phosphopyruvate hydratase [K01689; EC 4.2.1.11]
- pnp (C2U31_11630): polyribonucleotide nucleotidyltransferase [K00962; EC 2.7.7.8]
- C2U31_05710: RNA helicase [K11927; EC 5.6.2.7]
- C2U31_09870: ATP-dependent RNA helicase [K11927; EC 5.6.2.7]
- rnr (C2U31_15445): ribonuclease R [K12573; EC 3.1.13.1]
- recQ (C2U31_09730): DNA helicase RecQ [K03654; EC 5.6.2.4]
- rho (C2U31_25545): transcription termination factor Rho [K03628]
- C2U31_11245: molecular chaperone DnaK [K04043]
- groL (C2U31_30270): chaperonin GroEL [K04077; EC 5.6.1.7]
- C2U31_25365: RNA-binding protein Hfq [K03666]
- ppk1 (C2U31_27670): polyphosphate kinase 1 [K00937; EC 2.7.4.1]
- ppk2 (C2U31_16570): polyphosphate kinase 2 [K22468; EC 2.7.4.34]
- ppk2 (C2U31_08995): polyphosphate kinase 2 [K22468; EC 2.7.4.34]
- C2U31_09225: polynucleotide adenylyltransferase PcnB [K00970; EC 2.7.7.19]

The pathway described above: RNA degradation - Achromobacter sp. AONIH1
KEGG pathway achr03018
Class: Genetic Information Processing > Folding, sorting and degradation
